Pathway: Metabolic pathways - Cellulophaga omnivescoria (part 3 of 4)
KEGG pathway comn01100
Organism: Cellulophaga omnivescoria (Prokaryotes > Bacteria > Bacteroidota > Cellulophaga)
Genes are placed on KEGG's reference pathway by orthology. The organism may not use every step.
Only part of this genome's gene assignments is listed here.

## Further reactions
* (S)-Methylmalonyl-CoA <=> (R)-Methylmalonyl-CoA. (R)-Methylmalonyl-CoA <=> (S)-Methylmalonyl-CoA (R02765, EC 5.1.99.1). Catalysed by methylmalonyl-CoA/ethylmalonyl-CoA epimerase: mce (PBN93_06320).
* 3-Oxo-OPC8-CoA <=> OPC6-CoA. OPC6-CoA + Acetyl-CoA <=> CoA + 3-Oxo-OPC8-CoA (R07891, EC 2.3.1.16). Catalysed by acetyl-CoA acyltransferase: PBN93_12745.
* 3-Oxo-OPC6-CoA <=> OPC4-CoA. OPC4-CoA + Acetyl-CoA <=> CoA + 3-Oxo-OPC6-CoA (R07895, EC 2.3.1.16). Catalysed by acetyl-CoA acyltransferase: PBN93_12745.
* 3-Oxo-OPC4-CoA <=> (+)-7-Isojasmonic acid CoA. (+)-7-Isojasmonic acid CoA + Acetyl-CoA <=> CoA + 3-Oxo-OPC4-CoA (R07899, EC 2.3.1.16). Catalysed by acetyl-CoA acyltransferase: PBN93_12745.
* Pyruvate <=> Oxaloacetate. ATP + Pyruvate + HCO3- <=> ADP + Orthophosphate + Oxaloacetate (R00344, EC 6.4.1.1). Catalysed by pyruvate carboxylase: PBN93_02800.
* (2S)-Ethylmalonyl-CoA <=> (2R)-Ethylmalonyl-CoA (R09979, EC 5.1.99.1). Catalysed by methylmalonyl-CoA/ethylmalonyl-CoA epimerase: mce.
* 2-Oxoglutarate <=> L-Glutamate. L-Glutamate + NADP+ + H2O <=> 2-Oxoglutarate + Ammonia + NADPH + H+ (R00248, EC 1.4.1.13, 1.4.1.3, 1.4.1.4). Catalysed by glutamate dehydrogenase (NAD(P)+): PBN93_05700; glutamate dehydrogenase (NADP+): gdhA (PBN93_05260); glutamate synthase (NADPH) large chain: gltB (PBN93_10115); glutamate synthase (NADPH) small chain: PBN93_10110.
* D-Erythrose 4-phosphate + Glycerone phosphate <=> Sedoheptulose 1,7-bisphosphate. Sedoheptulose 1,7-bisphosphate <=> Glycerone phosphate + D-Erythrose 4-phosphate (R01829, EC 4.1.2.13). Catalysed by fructose-bisphosphate aldolase, class II: fbaA.
* 7,8-Dihydroneopterin 3'-triphosphate <=> 7,8-Dihydroneopterin. 7,8-Dihydroneopterin 3'-triphosphate + 3 H2O <=> 7,8-Dihydroneopterin + 3 Orthophosphate (R04620, EC 3.1.3.1). Catalysed by alkaline phosphatase: PBN93_12255.
* 7,8-Dihydroneopterin <=> 6-(Hydroxymethyl)-7,8-dihydropterin. 7,8-Dihydroneopterin <=> Glycolaldehyde + 6-(Hydroxymethyl)-7,8-dihydropterin (R03504, EC 4.1.2.25). Catalysed by 7,8-dihydroneopterin aldolase/epimerase/oxygenase: folB (PBN93_06475).
* 6-(Hydroxymethyl)-7,8-dihydropterin <=> Dihydropteroate. 6-(Hydroxymethyl)-7,8-dihydropterin + 4-Aminobenzoate <=> Dihydropteroate + H2O (R03066, EC 2.5.1.15). Catalysed by dihydropteroate synthase: folP (PBN93_11555).
* 6-Hydroxymethyl-7,8-dihydropterin diphosphate <=> Dihydropteroate. 6-Hydroxymethyl-7,8-dihydropterin diphosphate + 4-Aminobenzoate <=> Diphosphate + Dihydropteroate (R03067, EC 2.5.1.15). Catalysed by dihydropteroate synthase: folP.
* 5-Methylthio-D-ribose <=> S-Methyl-5-thio-D-ribose 1-phosphate. ATP + 5-Methylthio-D-ribose <=> ADP + S-Methyl-5-thio-D-ribose 1-phosphate (R04143, EC 2.7.1.100). Catalysed by 5-methylthioribose kinase: PBN93_06780.
* Uroporphyrinogen III <=> Precorrin 2. 2 S-Adenosyl-L-methionine + Uroporphyrinogen III <=> 2 S-Adenosyl-L-homocysteine + Precorrin 2 (R03194, EC 2.1.1.107). Catalysed by uroporphyrin-III C-methyltransferase: cobA (PBN93_03710), cobA (PBN93_09800).
* Isopentenyl diphosphate <=> Dimethylallyl diphosphate (R01123, EC 5.3.3.2). Catalysed by isopentenyl-diphosphate Delta-isomerase: idi (PBN93_02555).
* 5-Oxopentanoate <=> Glutarate. 5-Oxopentanoate + NAD+ + H2O <=> Glutarate + NADH + H+ (R02401, EC 1.2.1.20). Catalysed by succinate-semialdehyde dehydrogenase / glutarate-semialdehyde dehydrogenase: PBN93_07730, PBN93_08940, PBN93_12420.
* L-2-Aminoadipate 6-semialdehyde <=> L-2-Aminoadipate (R13037). Catalysed by L-aminoadipate-semialdehyde dehydrogenase: PBN93_05550.
* Glycine <=> L-Serine. 5,10-Methylenetetrahydrofolate + Glycine + H2O <=> Tetrahydrofolate + L-Serine (R00945, EC 2.1.2.1). Catalysed by glycine hydroxymethyltransferase: PBN93_13285.
* UDP-N-acetyl-alpha-D-glucosamine <=> UDP-3-O-(3-hydroxytetradecanoyl)-N-acetylglucosamine. (3R)-3-Hydroxytetradecanoyl-[acyl-carrier protein] + UDP-N-acetyl-alpha-D-glucosamine <=> Acyl-carrier protein + UDP-3-O-(3-hydroxytetradecanoyl)-N-acetylglucosamine (R04567, EC 2.3.1.129). Catalysed by UDP-N-acetylglucosamine acyltransferase: lpxA (PBN93_14860).
* UDP-2,3-bis(3-hydroxytetradecanoyl)glucosamine + Lipid X <=> Lipid A disaccharide. UDP-2,3-bis(3-hydroxytetradecanoyl)glucosamine + Lipid X <=> UDP + Lipid A disaccharide (R04606, EC 2.4.1.182). Catalysed by lipid-A-disaccharide synthase: lpxB (PBN93_03910).
* Lipid A disaccharide <=> 2,3,2'3'-Tetrakis(3-hydroxytetradecanoyl)-D-glucosaminyl-1,6-beta-D-glucosamine 1,4'-bisphosphate. ATP + Lipid A disaccharide <=> ADP + 2,3,2'3'-Tetrakis(3-hydroxytetradecanoyl)-D-glucosaminyl-1,6-beta-D-glucosamine 1,4'-bisphosphate (R04657, EC 2.7.1.130). Catalysed by tetraacyldisaccharide 4'-kinase: lpxK (PBN93_02965).
* Malonyl-[acp] methyl ester <=> 3-Ketoglutaryl-[acp] methyl ester. Malonyl-[acp] methyl ester + Malonyl-[acyl-carrier protein] <=> 3-Ketoglutaryl-[acp] methyl ester + CO2 + Acyl-carrier protein (R10115, EC 2.3.1.179). Catalysed by 3-oxoacyl-[acyl-carrier-protein] synthase II: fabF.
* 3-Ketoglutaryl-[acp] methyl ester <=> 3-Hydroxyglutaryl-[acp] methyl ester. 3-Ketoglutaryl-[acp] methyl ester + NADPH + H+ <=> 3-Hydroxyglutaryl-[acp] methyl ester + NADP+ (R10116, EC 1.1.1.100). Catalysed by 3-oxoacyl-[acyl-carrier protein] reductase: PBN93_01850.
* Glutaryl-[acp] methyl ester <=> 3-Ketopimeloyl-[acp] methyl ester. Glutaryl-[acp] methyl ester + Malonyl-[acyl-carrier protein] <=> 3-Ketopimeloyl-[acp] methyl ester + CO2 + Acyl-carrier protein (R10119, EC 2.3.1.179). Catalysed by 3-oxoacyl-[acyl-carrier-protein] synthase II: fabF.
* 3-Ketopimeloyl-[acp] methyl ester <=> 3-Hydroxypimeloyl-[acp] methyl ester. 3-Ketopimeloyl-[acp] methyl ester + NADPH + H+ <=> 3-Hydroxypimeloyl-[acp] methyl ester + NADP+ (R10120, EC 1.1.1.100). Catalysed by 3-oxoacyl-[acyl-carrier protein] reductase: PBN93_01850.
* GTP <=> 2,5-Diamino-6-(5-phospho-D-ribosylamino)pyrimidin-4(3H)-one. GTP + 4 H2O <=> Formate + 2,5-Diamino-6-(5-phospho-D-ribosylamino)pyrimidin-4(3H)-one + 2 Orthophosphate (R00425, EC 3.5.4.25). Catalysed by 3,4-dihydroxy 2-butanone 4-phosphate synthase / GTP cyclohydrolase II: ribB (PBN93_15215).
* 2,5-Diamino-6-(5-phospho-D-ribosylamino)pyrimidin-4(3H)-one <=> 5-Amino-6-(5'-phosphoribosylamino)uracil. 2,5-Diamino-6-(5-phospho-D-ribosylamino)pyrimidin-4(3H)-one + H2O <=> 5-Amino-6-(5'-phosphoribosylamino)uracil + Ammonia (R03459, EC 3.5.4.26). Catalysed by diaminohydroxyphosphoribosylaminopyrimidine deaminase / 5-amino-6-(5-phosphoribosylamino)uracil reductase: ribD (PBN93_16270).
* 5-Amino-6-(5'-phosphoribosylamino)uracil <=> 5-Amino-6-(5'-phospho-D-ribitylamino)uracil. 5-Amino-6-(5'-phospho-D-ribitylamino)uracil + NADP+ <=> 5-Amino-6-(5'-phosphoribosylamino)uracil + NADPH + H+ (R03458, EC 1.1.1.193). Catalysed by diaminohydroxyphosphoribosylaminopyrimidine deaminase / 5-amino-6-(5-phosphoribosylamino)uracil reductase: ribD.
* D-Ribulose 5-phosphate <=> L-3,4-Dihydroxybutan-2-one 4-phosphate. D-Ribulose 5-phosphate <=> L-3,4-Dihydroxybutan-2-one 4-phosphate + Formate (R07281, EC 4.1.99.12). Catalysed by 3,4-dihydroxy 2-butanone 4-phosphate synthase / GTP cyclohydrolase II: ribB.
* 5-Amino-6-(1-D-ribitylamino)uracil + L-3,4-Dihydroxybutan-2-one 4-phosphate <=> 6,7-Dimethyl-8-(D-ribityl)lumazine. 5-Amino-6-(1-D-ribitylamino)uracil + L-3,4-Dihydroxybutan-2-one 4-phosphate <=> 6,7-Dimethyl-8-(D-ribityl)lumazine + 2 H2O + Orthophosphate (R04457, EC 2.5.1.78). Catalysed by 6,7-dimethyl-8-ribityllumazine synthase: ribH (PBN93_01280).
* Riboflavin <=> FMN. ATP + Riboflavin <=> ADP + FMN (R00549, EC 2.7.1.26). Catalysed by riboflavin kinase / FMN adenylyltransferase: PBN93_08675.
* FMN <=> FAD. ATP + FMN <=> Diphosphate + FAD (R00161, EC 2.7.7.2). Catalysed by riboflavin kinase / FMN adenylyltransferase: PBN93_08675.
* 2-Methoxy-6-all-trans-polyprenyl-1,4-benzoquinol <=> 5-Methoxy-2-methyl-3-(all-trans-polyprenyl)benzene-1,4-diol. S-Adenosyl-L-methionine + 2-Methoxy-6-all-trans-polyprenyl-1,4-benzoquinol <=> S-Adenosyl-L-homocysteine + 5-Methoxy-2-methyl-3-(all-trans-polyprenyl)benzene-1,4-diol (R09737, EC 2.1.1.201). Catalysed by demethylmenaquinone methyltransferase / 2-methoxy-6-polyprenyl-1,4-benzoquinol methylase: ubiE.
* N-Succinyl-2-L-amino-6-oxoheptanedioate <=> N-Succinyl-LL-2,6-diaminoheptanedioate. N-Succinyl-LL-2,6-diaminoheptanedioate + 2-Oxoglutarate <=> N-Succinyl-2-L-amino-6-oxoheptanedioate + L-Glutamate (R04475, EC 2.6.1.17). Catalysed by acetylornithine/N-succinyldiaminopimelate aminotransferase: PBN93_01390, PBN93_04110.
* 3-Oxoadipyl-CoA <=> Succinyl-CoA. Succinyl-CoA + Acetyl-CoA <=> CoA + 3-Oxoadipyl-CoA (R00829, EC 2.3.1.16). Catalysed by acetyl-CoA acyltransferase: PBN93_12745.
* Coproporphyrin III <=> Fe-coproporphyrin III. Fe-coproporphyrin III + 2 H+ <=> Coproporphyrin III + Fe2+ (R11329, EC 4.99.1.9). Catalysed by protoporphyrin/coproporphyrin ferrochelatase: hemH.
* (Z)-But-2-ene-1,2,3-tricarboxylate <=> (2S,3R)-3-Hydroxybutane-1,2,3-tricarboxylate. (2S,3R)-3-Hydroxybutane-1,2,3-tricarboxylate <=> (Z)-But-2-ene-1,2,3-tricarboxylate + H2O (R04425, EC 4.2.1.99). Catalysed by aconitate hydratase A / 2-methylisocitrate dehydratase: PBN93_02355.
* L-Leucine <=> 4-Methyl-2-oxopentanoate. L-Leucine + 2-Oxoglutarate <=> 4-Methyl-2-oxopentanoate + L-Glutamate (R01090, EC 2.6.1.42). Catalysed by branched-chain amino acid aminotransferase: PBN93_11895, PBN93_15830.
* 4-Methyl-2-oxopentanoate + Thiamin diphosphate <=> 3-Methyl-1-hydroxybutyl-ThPP + CO2 (R07601, EC 1.2.4.4). Catalysed by 2-oxoisovalerate dehydrogenase E1 component: PBN93_14620.
* 3-Methyl-1-hydroxybutyl-ThPP + Enzyme N6-(lipoyl)lysine <=> [Dihydrolipoyllysine-residue (2-methylpropanoyl)transferase] S-(3-methylbutanoyl)dihydrolipoyllysine + Thiamin diphosphate (R07602, EC 1.2.4.4). Catalysed by 2-oxoisovalerate dehydrogenase E1 component: PBN93_14620.
* Oxaloacetate <=> L-Aspartate. L-Aspartate + 2-Oxoglutarate <=> Oxaloacetate + L-Glutamate (R00355, EC 2.6.1.1). Catalysed by aspartate aminotransferase: PBN93_02920, PBN93_03200.
* Coenzyme M 7-mercaptoheptanoylthreonine-phosphate heterodisulfide <=> Coenzyme B + Coenzyme M. Coenzyme M 7-mercaptoheptanoylthreonine-phosphate heterodisulfide + Dihydromethanophenazine <=> Coenzyme B + Coenzyme M + Methanophenazine (R04540, EC 1.8.98.1). Catalysed by heterodisulfide reductase subunit D: PBN93_13050.
* Indoleglycerol phosphate <=> Indole. Indoleglycerol phosphate <=> Indole + D-Glyceraldehyde 3-phosphate (R02340, EC 4.2.1.20). Catalysed by tryptophan synthase alpha chain: trpA; tryptophan synthase beta chain: trpB.
* 7,8-Dihydroneopterin 3'-triphosphate <=> 6-Carboxy-5,6,7,8-tetrahydropterin. 7,8-Dihydroneopterin 3'-triphosphate + H2O <=> 6-Carboxy-5,6,7,8-tetrahydropterin + Acetaldehyde + Triphosphate (R09959, EC 4.1.2.50). Catalysed by 6-pyruvoyltetrahydropterin/6-carboxytetrahydropterin synthase: PBN93_05900.
* 2-Dehydro-3-deoxy-D-arabino-heptonate 7-phosphate <=> 3-Dehydroquinate. 2-Dehydro-3-deoxy-D-arabino-heptonate 7-phosphate <=> 3-Dehydroquinate + Orthophosphate (R03083, EC 4.2.3.4). Catalysed by 3-dehydroquinate synthase: aroB (PBN93_14905).
* 3-Dehydroquinate <=> 3-Dehydroshikimate. 3-Dehydroquinate <=> 3-Dehydroshikimate + H2O (R03084, EC 4.2.1.10). Catalysed by 3-dehydroquinate dehydratase II: aroQ (PBN93_00960).
* 5-O-(1-Carboxyvinyl)-3-phosphoshikimate <=> Chorismate. 5-O-(1-Carboxyvinyl)-3-phosphoshikimate <=> Chorismate + Orthophosphate (R01714, EC 4.2.3.5). Catalysed by chorismate synthase: aroC (PBN93_14125).
* Acetate <=> Acetyl-CoA. ATP + Acetate + CoA <=> AMP + Diphosphate + Acetyl-CoA (R00235, EC 6.2.1.1). Catalysed by acetyl-CoA synthetase: acs (PBN93_09460).
* 5,10-Methylenetetrahydrofolate <=> 5-Methyltetrahydrofolate. 5-Methyltetrahydrofolate + NAD+ <=> 5,10-Methylenetetrahydrofolate + NADH + H+ (R07168, EC 1.5.1.54). Catalysed by methylenetetrahydrofolate reductase (NADH): metF (PBN93_09825).
* 2-Oxo-3-hydroxy-4-phosphobutanoate <=> O-Phospho-4-hydroxy-L-threonine. O-Phospho-4-hydroxy-L-threonine + 2-Oxoglutarate <=> 2-Oxo-3-hydroxy-4-phosphobutanoate + L-Glutamate (R05085, EC 2.6.1.52). Catalysed by phosphoserine aminotransferase: serC.
* Pyridoxine phosphate <=> Pyridoxal phosphate. Pyridoxine phosphate + Oxygen <=> Hydrogen peroxide + Pyridoxal phosphate (R00278, EC 1.4.3.5). Catalysed by pyridoxamine 5'-phosphate oxidase: pdxH (PBN93_00840).
* (R)-5-Diphosphomevalonate <=> Isopentenyl diphosphate. ATP + (R)-5-Diphosphomevalonate <=> ADP + Orthophosphate + Isopentenyl diphosphate + CO2 (R01121, EC 4.1.1.33). Catalysed by diphosphomevalonate decarboxylase: mvaD (PBN93_04170).
* 2-Dehydro-3-deoxy-6-phospho-D-gluconate <=> D-Glyceraldehyde 3-phosphate + Pyruvate (R05605, EC 4.1.2.14). Catalysed by 2-dehydro-3-deoxyphosphogluconate aldolase / (4S)-4-hydroxy-2-oxoglutarate aldolase: PBN93_01650.
* 2-Dehydro-3-deoxy-D-galactonate <=> 2-Dehydro-3-deoxy-6-phospho-D-galactonate. ATP + 2-Dehydro-3-deoxy-D-galactonate <=> ADP + 2-Dehydro-3-deoxy-6-phospho-D-galactonate (R03387, EC 2.7.1.58). Catalysed by 2-dehydro-3-deoxygalactonokinase: PBN93_08935.
* IMP <=> Inosine. IMP + H2O <=> Inosine + Orthophosphate (R01126, EC 3.1.3.5). Catalysed by 5'/3'-nucleotidase: surE.
* AMP <=> Adenosine. AMP + H2O <=> Adenosine + Orthophosphate (R00183, EC 3.1.3.5). Catalysed by 5'/3'-nucleotidase: surE.
* Inosine <=> Hypoxanthine. Inosine + Orthophosphate <=> Hypoxanthine + alpha-D-Ribose 1-phosphate (R01863, EC 2.4.2.1). Catalysed by purine-nucleoside phosphorylase: PBN93_04015.
* Thiamin monophosphate <=> Thiamine. Thiamin monophosphate + H2O <=> Thiamine + Orthophosphate (R02135, EC 3.1.3.1, 3.1.3.100). Catalysed by alkaline phosphatase: PBN93_12255; ribosome biogenesis GTPase / thiamine phosphate phosphatase: rsgA (PBN93_09875).
* 2-trans,6-trans-Farnesal <=> Farnesoic acid. 2-trans,6-trans-Farnesal + NAD+ + H2O <=> Farnesoic acid + NADH + H+ (R08146, EC 1.2.1.3). Catalysed by aldehyde dehydrogenase (NAD+): PBN93_07790.
* Carbamoyl phosphate <=> N-Carbamoyl-L-aspartate. Carbamoyl phosphate + L-Aspartate <=> Orthophosphate + N-Carbamoyl-L-aspartate (R01397, EC 2.1.3.2). Catalysed by aspartate carbamoyltransferase catalytic subunit: PBN93_00860.
* N-Carbamoyl-L-aspartate <=> (S)-Dihydroorotate. (S)-Dihydroorotate + H2O <=> N-Carbamoyl-L-aspartate (R01993, EC 3.5.2.3). Catalysed by dihydroorotase: PBN93_04860.
* Orotate + 5-Phospho-alpha-D-ribose 1-diphosphate <=> Orotidine 5'-phosphate. Orotidine 5'-phosphate + Diphosphate <=> Orotate + 5-Phospho-alpha-D-ribose 1-diphosphate (R01870, EC 2.4.2.10). Catalysed by orotate phosphoribosyltransferase: pyrE (PBN93_02855).
* Orotidine 5'-phosphate <=> UMP. Orotidine 5'-phosphate <=> UMP + CO2 (R00965, EC 4.1.1.23). Catalysed by orotidine-5'-phosphate decarboxylase: pyrF (PBN93_01950).
* L-Threonine <=> 2-Oxobutanoate. L-Threonine <=> 2-Oxobutanoate + Ammonia (R00996, EC 4.3.1.19). Catalysed by threonine dehydratase: ilvA (PBN93_13775).
* L-Serine <=> O-Acetyl-L-serine. L-Serine + Acetyl-CoA <=> O-Acetyl-L-serine + CoA (R00586, EC 2.3.1.30). Catalysed by serine O-acetyltransferase: PBN93_14745.
* dUTP <=> dUMP. dUTP + H2O <=> dUMP + Diphosphate (R02100, EC 3.6.1.23). Catalysed by dUTP diphosphatase: dut (PBN93_06895).
* (2R)-3-Sulfolactate <=> 3-Sulfopyruvate. (2R)-3-Sulfolactate + NAD+ <=> 3-Sulfopyruvate + NADH + H+ (R07136, EC 1.1.1.37). Catalysed by malate dehydrogenase: PBN93_11415.
* L-Tyrosine <=> 3-(4-Hydroxyphenyl)pyruvate. L-Tyrosine + 2-Oxoglutarate <=> 3-(4-Hydroxyphenyl)pyruvate + L-Glutamate (R00734, EC 2.6.1.1, 2.6.1.9). Catalysed by aspartate aminotransferase: PBN93_02920, PBN93_03200; histidinol-phosphate aminotransferase: hisC.
* 3-(4-Hydroxyphenyl)pyruvate <=> Homogentisate. 3-(4-Hydroxyphenyl)pyruvate + Oxygen <=> Homogentisate + CO2 (R02521, EC 1.13.11.27). Catalysed by 4-hydroxyphenylpyruvate dioxygenase: hppD (PBN93_05315).
* 4-Fumarylacetoacetate <=> Acetoacetate + Fumarate. Acetoacetate + Fumarate <=> 4-Fumarylacetoacetate + H2O (R01364, EC 3.7.1.2). Catalysed by fumarylacetoacetase: fahA (PBN93_13280).
* GTP <=> (8S)-3',8-Cyclo-7,8-dihydroguanosine 5'-triphosphate. GTP + S-Adenosyl-L-methionine + Reduced acceptor <=> (8S)-3',8-Cyclo-7,8-dihydroguanosine 5'-triphosphate + 5'-Deoxyadenosine + L-Methionine + Acceptor (R09394, EC 4.1.99.22). Catalysed by GTP 3',8-cyclase: moaA (PBN93_14020).
* (8S)-3',8-Cyclo-7,8-dihydroguanosine 5'-triphosphate <=> Precursor Z. (8S)-3',8-Cyclo-7,8-dihydroguanosine 5'-triphosphate + H2O <=> Precursor Z + Diphosphate (R11372, EC 4.6.1.17). Catalysed by cyclic pyranopterin monophosphate synthase: moaC (PBN93_07695).
* L-Serine <=> Pyruvate. L-Serine <=> Pyruvate + Ammonia (R00220, EC 4.3.1.17, 4.3.1.19). Catalysed by L-serine dehydratase: PBN93_13405; threonine dehydratase: ilvA.
* 3-Aminopropanal <=> beta-Alanine. 3-Aminopropanal + NAD+ + H2O <=> beta-Alanine + NADH + H+ (R00904, EC 1.2.1.3). Catalysed by aldehyde dehydrogenase (NAD+): PBN93_07790.
* 8-Amino-7-(carboxyamino)nonanoate <=> Dethiobiotin. 8-Amino-7-(carboxyamino)nonanoate + ATP <=> Dethiobiotin + ADP + Orthophosphate (R12934, EC 6.3.3.3). Catalysed by dethiobiotin synthetase: bioD.
* UDP-2-acetamido-2-deoxy-alpha-D-ribo-hex-3-uluronate <=> UDP-2-acetamido-3-amino-2,3-dideoxy-alpha-D-glucuronate. UDP-2-acetamido-2-deoxy-alpha-D-ribo-hex-3-uluronate + L-Glutamate <=> UDP-2-acetamido-3-amino-2,3-dideoxy-alpha-D-glucuronate + 2-Oxoglutarate (R10141, EC 2.6.1.98). Catalysed by UDP-2-acetamido-2-deoxy-ribo-hexuluronate aminotransferase: PBN93_07955.
* GDP-mannose <=> GDP-4-dehydro-6-deoxy-D-mannose. GDP-mannose <=> GDP-4-dehydro-6-deoxy-D-mannose + H2O (R00888, EC 4.2.1.47). Catalysed by GDPmannose 4,6-dehydratase: gmd (PBN93_06670), gmd (PBN93_13115).
* UMP <=> UDP. ATP + UMP <=> ADP + UDP (R00158, EC 2.7.4.22). Catalysed by uridylate kinase: pyrH (PBN93_09100).
* L-Arginine <=> Agmatine. L-Arginine <=> Agmatine + CO2 (R00566, EC 4.1.1.19). Catalysed by arginine decarboxylase: PBN93_10250.
* N4-Acetylaminobutanal <=> 4-Acetamidobutanoate. N4-Acetylaminobutanal + NAD+ + H2O <=> 4-Acetamidobutanoate + NADH + H+ (R05050, EC 1.2.1.3). Catalysed by aldehyde dehydrogenase (NAD+): PBN93_07790.
* L-Glutamate <=> L-Glutamyl 5-phosphate. ATP + L-Glutamate <=> ADP + L-Glutamyl 5-phosphate (R00239, EC 2.7.2.11). Catalysed by glutamate 5-kinase: proB (PBN93_03285).
* (S)-Malate <=> Pyruvate + CO2. (S)-Malate + NADP+ <=> Pyruvate + CO2 + NADPH + H+ (R00216, EC 1.1.1.40). Catalysed by malate dehydrogenase (oxaloacetate-decarboxylating)(NADP+): PBN93_09295.
* Sulfate <=> Adenylyl sulfate. ATP + Sulfate <=> Diphosphate + Adenylyl sulfate (R00529, EC 2.7.7.4). Catalysed by sulfate adenylyltransferase subunit 2: cysD (PBN93_09785).
* UDP-2-acetamido-2,6-dideoxy-beta-L-talose <=> UDP-N-acetyl-beta-L-fucosamine (R10676, EC 5.1.3.28). Catalysed by UDP-N-acetyl-L-fucosamine synthase: wecB (PBN93_13185).
* 2,5-Dioxopentanoate <=> 2-Oxoglutarate. 2,5-Dioxopentanoate + NADP+ + H2O <=> 2-Oxoglutarate + NADPH + H+ (R00264, EC 1.2.1.3). Catalysed by aldehyde dehydrogenase (NAD+): PBN93_07790.
* 1,6-Anhydro-N-acetyl-beta-muramate <=> N-Acetylmuramic acid 6-phosphate. ATP + 1,6-Anhydro-N-acetyl-beta-muramate + H2O <=> ADP + N-Acetylmuramic acid 6-phosphate (R12755, EC 2.7.1.170). Catalysed by anhydro-N-acetylmuramic acid kinase: PBN93_01185.
* Phenylpyruvate <=> L-Phenylalanine. L-Phenylalanine + 2-Oxoglutarate <=> Phenylpyruvate + L-Glutamate (R00694, EC 2.6.1.1, 2.6.1.9). Catalysed by aspartate aminotransferase: PBN93_02920, PBN93_03200; histidinol-phosphate aminotransferase: hisC.
* Succinate semialdehyde <=> Succinate. Succinate semialdehyde + NAD+ + H2O <=> Succinate + NADH + H+ (R00713, EC 1.2.1.16). Catalysed by succinate-semialdehyde dehydrogenase / glutarate-semialdehyde dehydrogenase: PBN93_07730, PBN93_08940, PBN93_12420.
* Succinate semialdehyde <=> Succinate. Succinate semialdehyde + NADP+ + H2O <=> Succinate + NADPH + H+ (R00714, EC 1.2.1.16, 1.2.1.79). Catalysed by succinate-semialdehyde dehydrogenase / glutarate-semialdehyde dehydrogenase: PBN93_07730, PBN93_08940, PBN93_12420.
* Phosphatidylserine <=> Phosphatidylethanolamine. Phosphatidylserine <=> Phosphatidylethanolamine + CO2 (R02055, EC 4.1.1.65). Catalysed by phosphatidylserine decarboxylase: PBN93_02890.
* L-Glutamate 5-semialdehyde <=> L-Glutamate. L-Glutamate 5-semialdehyde + NADP+ + H2O <=> L-Glutamate + NADPH + H+ (R13148, EC 1.2.1.88). Catalysed by 1-pyrroline-5-carboxylate dehydrogenase: pruA (PBN93_03185).
* Nitrite <=> Ammonia. Ammonia + 3 NAD+ + 2 H2O <=> Nitrite + 3 NADH + 3 H+ (R00787, EC 1.7.1.15). Catalysed by nitrite reductase (NADH) large subunit: nirB (PBN93_03715); nitrite reductase (NADH) small subunit: nirD (PBN93_03720).
* 2-Oxoadipate <=> Glutaryl-CoA. 2-Oxoadipate + CoA + NAD+ <=> Glutaryl-CoA + CO2 + NADH + H+ (R01933, EC 1.2.1.-). Catalysed by dihydrolipoyl dehydrogenase: lpdA; 2-oxoglutarate dehydrogenase E2 component (dihydrolipoamide succinyltransferase): PBN93_02455, odhB.
* Malonyl-[acyl-carrier protein] + Hexadecanoyl-[acp] <=> 3-Oxostearoyl-[acp]. Hexadecanoyl-[acp] + Malonyl-[acyl-carrier protein] <=> 3-Oxostearoyl-[acp] + Acyl-carrier protein + CO2 (R07762, EC 2.3.1.179). Catalysed by 3-oxoacyl-[acyl-carrier-protein] synthase II: fabF.
* 3-Oxostearoyl-[acp] <=> (3R)-3-Hydroxyoctadecanoyl-[acyl-carrier protein]. 3-Oxostearoyl-[acp] + NADPH + H+ <=> (3R)-3-Hydroxyoctadecanoyl-[acyl-carrier protein] + NADP+ (R07763, EC 1.1.1.100). Catalysed by 3-oxoacyl-[acyl-carrier protein] reductase: PBN93_01850.
* Propanoyl-CoA <=> 2-Methylacetoacetyl-CoA. Propanoyl-CoA + Acetyl-CoA <=> CoA + 2-Methylacetoacetyl-CoA (R00927, EC 2.3.1.16). Catalysed by acetyl-CoA acyltransferase: PBN93_12745.
* L-Glutamate <=> L-Glutamine. L-Glutamine + H2O <=> L-Glutamate + Ammonia (R00256, EC 3.5.1.2, 6.3.5.5). Catalysed by glutaminase: PBN93_01430; carbamoyl-phosphate synthase large subunit: carB, PBN93_13100; carbamoyl-phosphate synthase small subunit: carA.
* 2-Oxoglutaramate <=> 2-Oxoglutarate. 2-Oxoglutaramate + H2O <=> 2-Oxoglutarate + Ammonia (R00269, EC 3.5.1.3). Catalysed by omega-amidase: PBN93_05390.
* L-Glutamate <=> D-Glutamate (R00260, EC 5.1.1.3). Catalysed by glutamate racemase: murI (PBN93_09680).
* 2-Oxoglutarate <=> L-Glutamate. 2 L-Glutamate + NADP+ <=> L-Glutamine + 2-Oxoglutarate + NADPH + H+ (R00114, EC 1.4.1.13). Catalysed by glutamate synthase (NADPH) large chain: gltB; glutamate synthase (NADPH) small chain: PBN93_10110.
* L-Glutamate <=> (S)-1-Pyrroline-5-carboxylate. (S)-1-Pyrroline-5-carboxylate + NAD+ + 2 H2O <=> L-Glutamate + NADH + H+ (R00707, EC 1.2.1.88). Catalysed by 1-pyrroline-5-carboxylate dehydrogenase: pruA.
* 2-Oxoglutarate <=> L-Glutamate. L-Glutamate + NAD+ + H2O <=> 2-Oxoglutarate + Ammonia + NADH + H+ (R00243, EC 1.4.1.3). Catalysed by glutamate dehydrogenase (NAD(P)+): PBN93_05700.
* (4R)-4-Hydroxy-2-oxoglutarate <=> L-erythro-4-Hydroxyglutamate. L-erythro-4-Hydroxyglutamate + 2-Oxoglutarate <=> (4R)-4-Hydroxy-2-oxoglutarate + L-Glutamate (R05052, EC 2.6.1.1). Catalysed by aspartate aminotransferase: PBN93_02920, PBN93_03200.
* L-erythro-4-Hydroxyglutamate <=> L-1-Pyrroline-3-hydroxy-5-carboxylate. L-1-Pyrroline-3-hydroxy-5-carboxylate + NAD+ + 2 H2O <=> L-erythro-4-Hydroxyglutamate + NADH + H+ (R04444, EC 1.2.1.88). Catalysed by 1-pyrroline-5-carboxylate dehydrogenase: pruA.
* L-erythro-4-Hydroxyglutamate <=> L-1-Pyrroline-3-hydroxy-5-carboxylate. L-1-Pyrroline-3-hydroxy-5-carboxylate + NADP+ + 2 H2O <=> L-erythro-4-Hydroxyglutamate + NADPH + H+ (R04445, EC 1.2.1.88). Catalysed by 1-pyrroline-5-carboxylate dehydrogenase: pruA.
* L-erythro-4-Hydroxyglutamate <=> L-4-Hydroxyglutamate semialdehyde. L-erythro-4-Hydroxyglutamate + NADH + H+ <=> L-4-Hydroxyglutamate semialdehyde + NAD+ + H2O (R05051, EC 1.2.1.88). Catalysed by 1-pyrroline-5-carboxylate dehydrogenase: pruA.
* Glycolaldehyde <=> Glycolate. Glycolaldehyde + NAD+ + H2O <=> Glycolate + NADH + H+ (R01333, EC 1.2.1.21). Catalysed by lactaldehyde dehydrogenase / glycolaldehyde dehydrogenase: aldA (PBN93_02080).
* Glycine <=> L-2-Amino-3-oxobutanoic acid. Acetyl-CoA + Glycine <=> CoA + L-2-Amino-3-oxobutanoic acid (R00371, EC 2.3.1.29). Catalysed by glycine C-acetyltransferase: kbl (PBN93_06080).
* L-Aspartate <=> D-Aspartate (R00491, EC 5.1.1.13). Catalysed by aspartate racemase: PBN93_01905.
* Acetate <=> Acetyl adenylate. ATP + Acetate <=> Diphosphate + Acetyl adenylate (R00316, EC 6.2.1.1). Catalysed by acetyl-CoA synthetase: acs.
* Acetyl adenylate <=> Acetyl-CoA. Acetyl adenylate + CoA <=> AMP + Acetyl-CoA (R00236, EC 6.2.1.1). Catalysed by acetyl-CoA synthetase: acs.
* Acetaldehyde <=> Acetate. Acetaldehyde + NAD+ + H2O <=> Acetate + NADH + H+ (R00710, EC 1.2.1.3). Catalysed by aldehyde dehydrogenase (NAD+): PBN93_07790.
* Methylglyoxal <=> Pyruvate. Methylglyoxal + NAD+ + H2O <=> Pyruvate + NADH + H+ (R00203, EC 1.2.1.22). Catalysed by lactaldehyde dehydrogenase / glycolaldehyde dehydrogenase: aldA.
* Pyruvate <=> Acetyl-CoA. Pyruvate + CoA + NAD+ <=> Acetyl-CoA + CO2 + NADH + H+ (R00209, EC 1.2.1.104). Catalysed by pyruvate dehydrogenase E1 component subunit alpha: pdhA (PBN93_10295); pyruvate dehydrogenase E1 component subunit beta: PBN93_09715; dihydrolipoyl dehydrogenase: lpdA; pyruvate dehydrogenase E2 component (dihydrolipoyllysine-residue acetyltransferase): PBN93_10300.
* Pyruvate <=> L-Cysteine. L-Cysteine + H2O <=> Hydrogen sulfide + Pyruvate + Ammonia (R00782, EC 4.4.1.13). Catalysed by cysteine-S-conjugate beta-lyase: PBN93_05255, PBN93_15650.
* L-Cystine <=> Thiocysteine. L-Cystine + H2O <=> Pyruvate + Ammonia + Thiocysteine (R02408, EC 4.4.1.13). Catalysed by cysteine-S-conjugate beta-lyase: PBN93_05255, PBN93_15650.
* L-Cysteate <=> 3-Sulfopyruvate. L-Cysteate + 2-Oxoglutarate <=> 3-Sulfopyruvate + L-Glutamate (R02433, EC 2.6.1.1). Catalysed by aspartate aminotransferase: PBN93_02920, PBN93_03200.
* D-Alanine <=> D-Alanyl-D-alanine. ATP + 2 D-Alanine <=> ADP + Orthophosphate + D-Alanyl-D-alanine (R01150, EC 6.3.2.4). Catalysed by D-alanine-D-alanine ligase: PBN93_02835.
* Pyruvate <=> Mercaptopyruvate. Mercaptopyruvate + Thioredoxin <=> Hydrogen sulfide + Pyruvate + Thioredoxin disulfide (R03105, EC 2.8.1.2). Catalysed by thiosulfate/3-mercaptopyruvate sulfurtransferase: PBN93_10845.
* 3-Sulfinylpyruvate <=> 3-Sulfino-L-alanine. 3-Sulfino-L-alanine + 2-Oxoglutarate <=> 3-Sulfinylpyruvate + L-Glutamate (R02619, EC 2.6.1.1). Catalysed by aspartate aminotransferase: PBN93_02920, PBN93_03200.
* Mercaptopyruvate <=> L-Cysteine. L-Cysteine + 2-Oxoglutarate <=> Mercaptopyruvate + Glutamate (R00896, EC 2.6.1.1). Catalysed by aspartate aminotransferase: PBN93_02920, PBN93_03200.
* Phosphoenolpyruvate <=> Pyruvate. Nucleoside triphosphate + Pyruvate <=> NDP + Phosphoenolpyruvate (R02320, EC 2.7.1.40). Catalysed by pyruvate kinase: pyk.
* 2-Oxoglutarate <=> Succinyl-CoA. 2-Oxoglutarate + CoA + NAD+ <=> Succinyl-CoA + CO2 + NADH + H+ (R08549, EC 1.2.1.105). Catalysed by 2-oxoglutarate dehydrogenase E1 component: PBN93_09010; dihydrolipoyl dehydrogenase: lpdA; 2-oxoglutarate dehydrogenase E2 component (dihydrolipoamide succinyltransferase): PBN93_02455, odhB.
* D-Glutamate <=> D-Glutamine. D-Glutamine + H2O <=> D-Glutamate + Ammonia (R01579, EC 3.5.1.2). Catalysed by glutaminase: PBN93_01430.
* (S)-Methylmalonate semialdehyde <=> Methylmalonate. (S)-Methylmalonate semialdehyde + NAD+ + H2O <=> Methylmalonate + NADH + H+ (R03869, EC 1.2.1.3). Catalysed by aldehyde dehydrogenase (NAD+): PBN93_07790.
* Phenylpyruvate <=> 2-Hydroxyphenylacetate. Phenylpyruvate + Oxygen <=> 2-Hydroxyphenylacetate + CO2 (R01372, EC 1.13.11.27). Catalysed by 4-hydroxyphenylpyruvate dioxygenase: hppD.
* Mandelonitrile <=> Prunasin. Prunasin + H2O <=> Mandelonitrile + D-Glucose (R02558, EC 3.2.1.21). Catalysed by beta-glucosidase: bglX (PBN93_06275), bglX (PBN93_16020).
* Prunasin <=> Amygdalin. Prunasin + D-Glucose <=> Amygdalin + H2O (R02985, EC 3.2.1.21). Catalysed by beta-glucosidase: bglX.
* Quercetin <=> Isoquercitrin. Isoquercitrin + H2O <=> Quercetin + beta-D-Glucose (R13065, EC 3.2.1.21). Catalysed by beta-glucosidase: bglX.
* Itaconate <=> Itaconyl-CoA. ATP + Itaconate + CoA <=> ADP + Orthophosphate + Itaconyl-CoA (R02404, EC 6.2.1.5). Catalysed by succinyl-CoA synthetase alpha subunit: sucD; succinyl-CoA synthetase beta subunit: sucC.
* GTP <=> Guanosine 3'-diphosphate 5'-triphosphate. ATP + GTP <=> AMP + Guanosine 3'-diphosphate 5'-triphosphate (R00429, EC 2.7.6.5). Catalysed by GTP diphosphokinase / guanosine-3',5'-bis(diphosphate) 3'-diphosphatase: PBN93_01370.
* Guanosine 3',5'-bis(diphosphate) <=> GDP. Guanosine 3',5'-bis(diphosphate) + H2O <=> GDP + Diphosphate (R00336, EC 3.1.7.2). Catalysed by GTP diphosphokinase / guanosine-3',5'-bis(diphosphate) 3'-diphosphatase: PBN93_01370.
* GDP <=> GTP. GTP + Pyruvate <=> GDP + Phosphoenolpyruvate (R00430, EC 2.7.1.40). Catalysed by pyruvate kinase: pyk.
* Xanthosine 5'-phosphate <=> Xanthosine. Xanthosine 5'-phosphate + H2O <=> Xanthosine + Orthophosphate (R02719, EC 3.1.3.5). Catalysed by 5'/3'-nucleotidase: surE.
* Xanthosine <=> Xanthine. Xanthosine + Orthophosphate <=> Xanthine + alpha-D-Ribose 1-phosphate (R02297, EC 2.4.2.1). Catalysed by purine-nucleoside phosphorylase: PBN93_04015.
* Deoxyguanosine <=> dGMP. dGMP + H2O <=> Deoxyguanosine + Orthophosphate (R01968, EC 3.1.3.5). Catalysed by 5'/3'-nucleotidase: surE.
* Deoxyguanosine <=> Guanine. Deoxyguanosine + Orthophosphate <=> Guanine + 2-Deoxy-D-ribose 1-phosphate (R01969, EC 2.4.2.1). Catalysed by purine-nucleoside phosphorylase: PBN93_04015.
* Tetrahydrofolate <=> 10-Formyltetrahydrofolate. 10-Formyltetrahydrofolate + H2O <=> Formate + Tetrahydrofolate (R00944, EC 3.5.1.10). Catalysed by formyltetrahydrofolate deformylase: purU (PBN93_11820).
* Tetrahydrofolate <=> 10-Formyltetrahydrofolate. L-Methionyl-tRNA + 10-Formyltetrahydrofolate <=> Tetrahydrofolate + N-Formylmethionyl-tRNA (R03940, EC 2.1.2.9). Catalysed by methionyl-tRNA formyltransferase: fmt (PBN93_15815).
* Tetrahydrofolate <=> 5,10-Methenyltetrahydrofolate. 5'-Phosphoribosylglycinamide + 5,10-Methenyltetrahydrofolate + H2O <=> 5'-Phosphoribosyl-N-formylglycinamide + Tetrahydrofolate (R04326, EC 2.1.2.2). Catalysed by phosphoribosylglycinamide formyltransferase 1: purN.
* L-Methionine <=> Methanethiol. O-Acetyl-L-homoserine + Methanethiol <=> L-Methionine + Acetate (R00651, EC 2.5.1.49). Catalysed by O-acetylhomoserine (thiol)-lyase: PBN93_09755.
* Thiosulfate <=> Sulfite. Thiosulfate + Cyanide ion <=> Sulfite + Thiocyanate (R01931, EC 2.8.1.1). Catalysed by thiosulfate/3-mercaptopyruvate sulfurtransferase: PBN93_10845.
* Adenosine <=> Adenine. Adenosine + Orthophosphate <=> Adenine + alpha-D-Ribose 1-phosphate (R01561, EC 2.4.2.1). Catalysed by purine-nucleoside phosphorylase: PBN93_04015.
* dATP <=> dADP. dATP + Pyruvate <=> dADP + Phosphoenolpyruvate (R01138, EC 2.7.1.40). Catalysed by pyruvate kinase: pyk.
* dAMP <=> Deoxyadenosine. dAMP + H2O <=> Deoxyadenosine + Orthophosphate (R02088, EC 3.1.3.5). Catalysed by 5'/3'-nucleotidase: surE.
* Deoxyadenosine <=> Adenine. Deoxyadenosine + Orthophosphate <=> Adenine + 2-Deoxy-D-ribose 1-phosphate (R02557, EC 2.4.2.1). Catalysed by purine-nucleoside phosphorylase: PBN93_04015.
* dAMP <=> Deoxyadenosine. ATP + Deoxyadenosine <=> ADP + dAMP (R02089, EC 2.7.1.76). Catalysed by deoxyadenosine/deoxycytidine kinase: PBN93_09735.
* L-Methionine <=> Methanethiol. L-Methionine + H2O <=> Methanethiol + Ammonia + 2-Oxobutanoate (R00654, EC 4.4.1.11). Catalysed by methionine-gamma-lyase: PBN93_15155.
